# Phosphatidylethanolamine Biosynthesis PE(20:3(5Z,8Z,14Z)-O(11S,12R)/14:0) (SMP0127385, PW129004)

Organism: Homo sapiens
Category: Metabolic

## Description
Phosphatidylethanolamines (PE) are a class of phospholipids that incorporate a phosphoric acid headgroup into a diacylglycerol backbone. They are the second most abundant phospholipid in eukaryotic cell membranes, and contrary to phosphatidylcholine, it is concentrated with phosphatidylserine in the cell membrane's inner leaflet. In Homo sapiens, there exist two phosphatidylethanolamine biosynthesis pathways. In the visualization, all enzymes that are dark green in colour are membrane-localized. The first pathway synthesizes phosphatidylethanolamine from ethanolamine via the Kennedy pathway. First, the cytosol-localized enzyme choline/ethanolamine kinase catalyzes the conversion of choline into phosphocholine. Second, choline-phosphate cytidylyltransferase, localized to the endoplasmic reticulum membrane, catalyzes the conversion of phosphocholine to CDP-choline. Last, choline/ethanolaminephosphotransferase catalyzes phosphatidylcholine biosynthesis from CDP-choline. It requires either magnesium or manganese ions as cofactors. Phosphatidylethanolamine is also synthesized from phosphatidylserine at the mitochondrial inner membrane by phosphatidylserine decarboxylase. Phosphatidylserine, itself, is synthesized using a base-exchange reaction with phosphatidylcholine. This reaction is catalyzed by phosphatidylserine synthase which is located in the endoplasmic reticulum membrane.

## Proteins
Choline/ethanolamine kinase (CHKB, Q9Y259); Ethanolamine-phosphate cytidylyltransferase (PCYT2, Q99447); PhosphatidylSerine SYnthase; Choline/EthanolaminePhosphoTransferase

## Genes in the diagram
CHKA, PTDSS1, PISD, CEPT1

## Metabolites
Adenosine diphosphate; Adenosine triphosphate; Carbon dioxide; CDP-ethanolamine; Choline; Cytidine monophosphate; Cytidine triphosphate; Ethanolamine; Hydrogen Ion; L-Serine; O-Phosphoethanolamine; Phosphatidylcholine; Pyrophosphate

## Reactions among these elements
1. Ethanolamine + Adenosine triphosphate => O-Phosphoethanolamine + Adenosine diphosphate + Hydrogen Ion; catalysed by Choline/ethanolamine kinase (CHKA)
2. Cytidine triphosphate + O-Phosphoethanolamine => Pyrophosphate + CDP-ethanolamine; catalysed by Ethanolamine-phosphate cytidylyltransferase (PCYT2)

## References
PMID 22791820, PMID 10893425, PMID 19915674, PMID 1618328, PMID 16554811, PMID 15489334, PMID 9083101, PMID 14702039